Pentose and glucuronate interconversions in Klebsiella aerogenes
Subsystem of 548.605 (emmamglass/ProbioticsAndWomensHealth), a genome-scale metabolic model of Klebsiella aerogenes. It holds 26 reactions and 39 genes.
The model file names no subsystems; reactions are grouped by the subsystem or pathway that their identifiers have in BiGG, VMH, KEGG or MetaCyc, so a group may be only a fragment of its pathway.
Gene identifiers with a prefix, such as eae:EAE_18645, appear to be sequence matches in KEGG and can belong to other species.

1. D-Altronate:NAD+ 3-oxidoreductase, EC 1.1.1.58
   D-Altronate + NAD <-> D-Tagaturonate + NADH + H+  (cytosol)
   Genes: eae:EAE_18645 or klw:DA718_24675 or sbu:SpiBuddy_3010

2. D-Galacturonate aldose-ketose-isomerase, EC 5.3.1.12
   galacturonate <-> D-Tagaturonate  (cytosol)
   Genes: eae:EAE_04000

3. D-mannonate hydro-lyase, EC 4.2.1.8
   D-Mannonate -> 2-keto-3-deoxygluconate + H2O  (cytosol)
   Genes: eae:EAE_18865 or eae:EAE_24050 or ear:CCG30206 or csz:CSSP291_08550 or sgl:SG1838

4. 2-Dehydro-3-deoxy-D-gluconate:NAD+ 5-oxidoreductase, EC 1.1.1.125, 1.1.1.127
   NAD + 2-keto-3-deoxygluconate <-> 2,5-Diketo-3-deoxy-D-gluconate + NADH + H+  (cytosol)
   Genes: eae:EAE_02240 or eae:EAE_01935

5. 5-Dehydro-4-deoxy-D-glucuronate ketol-isomerase, EC 5.3.1.17
   5-Dehydro-4-deoxy-D-glucuronate <-> 2,5-Diketo-3-deoxy-D-gluconate  (cytosol)
   Genes: eae:EAE_13155

6. D-glucuronate aldose-ketose-isomerase, EC 5.3.1.12
   beta-D-Glucuronic acid <-> D-Fructuronate  (cytosol)
   Genes: eae:EAE_04000

7. D-Mannonate:NAD+ 5-oxidoreductase, EC 1.1.1.57
   D-Mannonate + NAD <-> NADH + H+ + D-Fructuronate  (cytosol)
   Genes: ear:CCG30203 or kpm:KPHS_36710

8. Ribitol:NAD+ 2-oxidoreductase, EC 1.1.1.56
   Ribitol + NAD <-> NADH + H+ + alpha-D-Ribulose  (cytosol)
   Genes: ear:CCG29148

9. ATP:D-ribulose 5-phosphotransferase, EC 2.7.1.16
   alpha-D-Ribulose + ATP <-> D-Ribulose5-phosphate + ADP + H+  (cytosol)
   Genes: eae:EAE_11095 or ear:CCG29147

10. 2,3-cis-polyol(DPN) dehydrogenase (C3-5), EC 1.1.1.9
   Xylitol + NAD <-> NADH + H+ + D-Lyxulose  (cytosol)
   Genes: ruk:A4V00_07335 or lpil:LIP_2200

11. Xylulokinase, EC 2.7.1.17
   D-Lyxulose + ATP <-> D-Xylulose5-phosphate + ADP + H+  (cytosol)
   Genes: eae:EAE_23635 or eae:EAE_06115

12. L-ribulose-5-phosphate 4-epimerase, EC 5.1.3.4
   L-ribulose-5-phosphate <-> D-Xylulose5-phosphate  (cytosol)
   Genes: ear:CCG31769 or eae:EAE_09425

13. D-xylose aldose-ketose-isomerase, EC 5.3.1.5
   alpha-D-Xylose <-> D-Lyxulose  (cytosol)
   Genes: eae:EAE_06120

14. D-Lyxose aldose-ketose-isomerase, EC 5.3.1.15
   D-Lyxulose <-> alpha-D-Lyxose  (cytosol)
   Genes: ear:CCG32692

15. D-arabinitol:NAD 4-oxidoreductase, EC 1.1.1.11
   D-Lyxitol + NAD <-> NADH + H+ + D-Lyxulose  (cytosol)
   Genes: eae:EAE_23640 or psts:E05_23030

16. GALU, EC 2.7.7.9
   UTP + Glucose-1-phosphate <-> PPi + UDP-glucose  (cytosol)
   Genes: ear:CCG30532 or eae:EAE_23550

17. 4-(4-Deoxy-Alpha-D-Galact-4-Enuronosyl)-D-Galacturonate Lyase, EC 4.2.2.6
   4-(4-Deoxy-alpha-D-gluc-4-enuronosyl)-D-galacturonate -> 2 5-Dehydro-4-deoxy-D-glucuronate  (cytosol)
   Genes: ear:CCG30514

18. Glucuronate reductase, EC 1.1.1.19
   Gulonate + NADP <-> Glucuronate + NADPH + H+  (cytosol)
   Genes: abo:ABO_2414

19. 3-dehydro-L-gulonate-6-phosphate carboxy-lyase, EC 4.1.1.85
   3-keto-L-gulonate-6-phosphate + H+ -> CO2 + L-Xylulose 5-phosphate  (cytosol)
   Genes: eae:EAE_09415

20. Ribulose Phosphate 3 Epimerase, EC 5.-.-.-, 5.1.3.1, 5.1.3.22
   L-ribulose-5-phosphate <-> L-Xylulose 5-phosphate  (cytosol)
   Genes: eae:EAE_09420

21. 2-Dehydro-3-Deoxy-D-Pentonate Glycolaldehyde-Lyase (Pyruvate-Forming), EC 4.1.2.28
   2-Dehydro-3-deoxy-D-xylonate <-> Pyruvate + Glycolaldehyde  (cytosol)
   Genes: cbra:A6J81_25545 or lrs:PX52LOC_00995

22. L-Xylulose 1-Phosphate Glycolaldehyde-Lyase (Glycerone-Phosphate-Forming), EC 4.1.2.19
   L-Xylulose 1-phosphate <-> Glycerone-phosphate + Glycolaldehyde  (cytosol)
   Genes: eae:EAE_07480

23. L-Arabinose aldose-ketose-isomerase, EC 5.3.1.4
   alpha-L-Arabinose <-> L-Ribulose  (cytosol)
   Genes: eae:EAE_11090

24. ATP:L-ribulose 5-phosphotransferase, EC 2.7.1.16
   L-Ribulose + ATP <-> L-ribulose-5-phosphate + ADP + H+  (cytosol)
   Genes: eae:EAE_11095

25. Atp:L-Xylulose 1-Phosphotransferase, EC 2.7.1.5
   L-Lyxulose + ATP <-> ADP + H+ + L-Xylulose 1-phosphate  (cytosol)
   Genes: ear:CCG32508

26. D-Altronate Hydro-Lyase (2-Dehydro-3-Deoxy-D-Gluconate-Forming), EC 4.2.1.7
   D-Altronate -> H2O + 2-keto-3-deoxygluconate  (cytosol)
   Genes: eae:EAE_03995